One subsystem of KBase model GCF_000757825.1, a genome-scale metabolic model of Cedecea neteri: 3 reactions and 8 genes.
The model file names no subsystems; reactions are grouped by the subsystem or pathway that their identifiers have in BiGG, VMH, KEGG or MetaCyc, so a group may be only a fragment of its pathway.

- Nicotinamide ribonucleotide [extracellular space] <=> Nicotinamide ribonucleotide [cytosol]. NMN permease, encoded by JT31_RS05945 and JT31_RS15035.
- fe3 [extracellular space] => fe3 [cytosol]. FE3t4, encoded by JT31_RS04540 and JT31_RS04545.
- K+ [extracellular space] <=> K+ [cytosol]. Potassium uptake (EC 1.A.1.-.-), encoded by JT31_RS17820 and JT31_RS09940 and JT31_RS03950 and JT31_RS05395.

Subsystem: Transport, Outer Membrane Porin